Path2Models BMID000000140371: Inositol phosphate metabolism
Organism: Nostoc punctiforme (strain ATCC 29133 / PCC 73102)
7 reactions and 11 genes.
The model assigns no subsystems; reactions are grouped by the KEGG pathway of their KEGG reaction, so a group may be only a fragment of its pathway. Arrows are two-way because the pipeline did not curate directions.

1. D-glyceraldehyde-3-phosphate aldose-ketose-isomerase (MNXR5115_i), EC 5.3.1.1
   glycerone phosphate <-> D-glyceraldehyde 3-phosphate  (intracellular)
   Genes: Npun_R4322 or MetaCyc_GJNP_4190_MONOMER

2. myo-Inositol:oxygen oxidoreductase (MNXR3107_i), EC 1.13.99.1
   H(+) + H2O + D-glucopyranuronate <-> myo-inositol + dioxygen  (intracellular)
   Genes: Npun_R5328

3. 1D-myo-Inositol 3-phosphate phosphohydrolase (MNXR3546_i), EC 3.1.3.25
   H2O + 1D-myo-inositol 3-phosphate(2-) <-> myo-inositol + phosphate  (intracellular)
   Genes: Npun_F1159 or Npun_F4521 or MetaCyc_GJNP_6189_MONOMER

4. 1D-myo-Inositol 4-phosphate phosphohydrolase (MNXR3547_i), EC 3.1.3.25
   H2O + 1D-myo-inositol 4-phosphate(2-) <-> myo-inositol + phosphate  (intracellular)
   Genes: Npun_F1159 or Npun_F4521

5. 1D-myo-Inositol 1-phosphate phosphohydrolase (MNXR3542_i), EC 3.1.3.25
   H2O + 1D-myo-inositol 1-phosphate(2-) <-> myo-inositol + phosphate  (intracellular)
   Genes: Npun_F1159 or Npun_F4521 or MetaCyc_GJNP_6189_MONOMER or MetaCyc_GJNP_1138_MONOMER or MetaCyc_GJNP_2304_MONOMER or MetaCyc_GJNP_4397_MONOMER

6. myo-Inositol-hexakisphosphate 3-phosphohydrolase (MNXR6355_i), EC 3.1.3.62, 3.1.3.8
   H2O + 1D-myo-inositol hexakisphosphate <-> 1D-myo-inositol 1,2,4,5,6-pentakisphosphate(10-) + phosphate  (intracellular)
   Genes: Npun_R6594 or MetaCyc_GJNP_6459_MONOMER

7. 1D-myo-inositol-3-phosphate lyase (isomerizing) (MNXR60386_i), EC 5.5.1.4
   beta-D-glucose 6-phosphate(2-) <-> 1D-myo-inositol 3-phosphate(2-)  (intracellular)

Genes: Npun_R4322, MetaCyc_GJNP_4190_MONOMER, Npun_R5328, Npun_F1159, Npun_F4521, MetaCyc_GJNP_6189_MONOMER, Npun_R6594, MetaCyc_GJNP_6459_MONOMER, MetaCyc_GJNP_1138_MONOMER, MetaCyc_GJNP_2304_MONOMER, MetaCyc_GJNP_4397_MONOMER